One subsystem of 1226753.6 (emmamglass/ProbioticsAndWomensHealth), a genome-scale metabolic model of Mycolicibacterium mucogenicum DSM 44124: 9 reactions and 30 genes.
The model file names no subsystems; reactions are grouped by the subsystem or pathway that their identifiers have in BiGG, VMH, KEGG or MetaCyc, so a group may be only a fragment of its pathway.
The model names genes by KEGG entries, such as psim:KR76_22530. These are probably homologs, not this organism's own genes.

1. ATP:selenate adenylyltransferase, EC 2.7.7.4
   Selenate + ATP <=> Adenylylselenate + PPi  (cytosol)
   Genes: psim:KR76_22530 or myn:MyAD_03765 or rpe:RPE_1761 or nde:NIDE0411 or mno:Mnod_1799 or maqu:Maq22A_c18930 or cad:Curi_c25190 or mgro:FZ046_25375 or brq:CIT40_27720 or mdx:BTO20_32990 or rpc:RPC_4017 or spc:Sputcn32_3042 or mgo:AFA91_15580

2. O-phosphorylhomoserine phosphate-lyase (adding selenocysteine), EC 2.5.1.48
   Selenocysteine + O-Phosphorylhomoserine <=> Selenocystathionine + Phosphate  (cytosol)
   Genes: mll:B1R94_06240

3. Selenocystathionine L-homocysteine-lyase (deaminating), EC 4.4.1.8
   H2O + Selenocystathionine <=> NH3 + Pyruvate + Selenohomocysteine  (cytosol)
   Genes: fpe:Ferpe_0257

4. Se-methyl-L-selenocysteine methaneselenol-lyase (deaminating; pyruvate-forming), EC 4.4.1.16
   H2O + Se-Methylselenocysteine <=> NH3 + Pyruvate + Methaneselenol  (cytosol)
   Genes: mgro:FZ046_15820

5. methaneselenol:NADP+ oxidoreductase, EC 1.8.1.9
   Methylselenic acid + 2 NADPH + 3 H+ <=> Methaneselenol + 2 H2O + 2 NADP  (cytosol)
   Genes: kfv:AS188_07430 or tmar:MARIT_0467 or mgro:FZ046_18450 or mauu:NCTC10437_03774 or dov:DSCO28_35920 or myn:MyAD_13165 or mft:XA26_15200 or mgo:AFA91_06725

6. Selenomethionine methanethiol-lyase (deaminating), EC 4.4.1.1, 4.4.1.11
   Selenomethionine + H2O <=> Methaneselenol + NH3 + 2-Oxobutyrate  (cytosol)
   Genes: mgro:FZ046_15820

7. 5-methyltetrahydropteroyltri-L-glutamate:L-selenohomocysteine Se-methyltransferase, EC 2.1.1.13, 2.1.1.14
   5-Methyltetrahydropteroyltri-L-glutamate + Selenohomocysteine <=> Tetrahydropteroyltri-L-glutamate + Selenomethionine  (cytosol)
   Genes: gry:D7I44_01340 or daa:AKL17_2636 or mmin:MMIN_27510 or mmae:MMARE11_46560

8. Hydrogen selenide:NADP+ oxidoreductase, EC 1.8.1.-, 1.8.1.9
   3 NADPH + 4 H+ + Selenite <=> 3 H2O + 3 NADP + Selenide  (cytosol)
   Genes: kfv:AS188_07430 or tmar:MARIT_0467 or mgro:FZ046_18450 or mauu:NCTC10437_03774 or dov:DSCO28_35920 or myn:MyAD_13165 or mft:XA26_15200 or mgo:AFA91_06725

9. Selenide,Water Dikinase, EC 2.7.9.3
   H2O + ATP + Selenide <=> Selenophosphate + Phosphate + AMP + H+  (cytosol)
   Genes: mlq:ASQ50_01170 or halc:EY643_18935

Genes: psim:KR76_22530, myn:MyAD_03765, rpe:RPE_1761, nde:NIDE0411, mno:Mnod_1799, maqu:Maq22A_c18930, cad:Curi_c25190, mgro:FZ046_25375, brq:CIT40_27720, mdx:BTO20_32990, rpc:RPC_4017, spc:Sputcn32_3042, mgo:AFA91_15580, mll:B1R94_06240, kfv:AS188_07430, tmar:MARIT_0467, mgro:FZ046_18450, mauu:NCTC10437_03774, dov:DSCO28_35920, myn:MyAD_13165, mft:XA26_15200, mgo:AFA91_06725, mgro:FZ046_15820, gry:D7I44_01340, daa:AKL17_2636, mmin:MMIN_27510, mmae:MMARE11_46560, mlq:ASQ50_01170, halc:EY643_18935, fpe:Ferpe_0257

Subsystem: Selenocompound metabolism